813.94 (emmamglass/PATHGENN): Fatty acid biosynthesis
Organism: Chlamydia trachomatis
38 reactions and 9 genes.
The model file names no subsystems; reactions are grouped by the subsystem or pathway that their identifiers have in BiGG, VMH, KEGG or MetaCyc, so a group may be only a fragment of its pathway.
Gene identifiers with a prefix, such as ctr:CT_532, appear to be sequence matches in KEGG and can belong to other species.

- (R)-3-Hydroxyoctanoyl-[acyl-carrier protein] <=> (2E)-Octenoyl-[acp] + H2O in the cytosol. Fatty-Acid Synthase (EC 2.3.1.85, 2.3.1.86, 4.2.1.58), encoded by ctr:CT_532.
- NADPH + H+ + (2E)-Octenoyl-[acp] <=> Octanoyl-ACP + NADP in the cytosol. Enoyl-[Acyl-Carrier-Protein] Reductase (Nadph) (N-C8:0) (EC 1.3.1.10, 1.3.1.39, 2.3.1.85), encoded by ctr:CT_104.
- NAD + Octanoyl-ACP <=> NADH + H+ + (2E)-Octenoyl-[acp] in the cytosol. Trans Oct-2-Enoyl-[Acp] Reductase (EC 1.3.1.9, 2.3.1.86), encoded by ctr:CT_104.
- Octanoyl-ACP + Malonyl-acyl-carrierprotein- <=> CO2 + 3-oxodecanoyl-acp + ACP in the cytosol. 3-oxo-decanoyl-[acyl-carrier protein] synthase (EC 2.3.1.179, 2.3.1.180, 2.3.1.41), encoded by ctr:CT_770.
- NADP + (R)-3-Hydroxydecanoyl-[acyl-carrier protein] <=> 3-oxodecanoyl-acp + NADPH + H+ in the cytosol. (3R)-3-Hydroxydecanoyl-[acyl-carrier-protein]:NADP+ oxidoreductase (EC 1.1.1.100, 2.3.1.85, 2.3.1.86), encoded by ctrd:SOTOND1_00247.
- H+ + Malonyl-CoA + ACP <=> Malonyl-acyl-carrierprotein- + CoA in the cytosol. FabD (EC 2.3.1.39, 2.3.1.85, 2.3.1.86), encoded by ctrd:SOTOND1_00248.
- Butyryl-ACP + Malonyl-acyl-carrierprotein- <=> CO2 + 3-Oxohexanoyl-[acp] + ACP in the cytosol. 3-oxo-hexanoyl-[acyl-carrier protein] synthase (EC 2.3.1.179, 2.3.1.180, 2.3.1.41), encoded by ctr:CT_770.
- NADP + D-3-Hydroxyhexanoyl-[acp] <=> 3-Oxohexanoyl-[acp] + NADPH in the cytosol. 3-Hydroxyhexanoyl-[Acyl-Carrier Protein] Reductase (EC 1.1.1.100, 2.3.1.85, 2.3.1.86), encoded by ctrd:SOTOND1_00247.
- Myristoyl-ACP + Malonyl-acyl-carrierprotein- <=> CO2 + 3-oxohexadecanoyl-acp + ACP in the cytosol. 3-oxoacyl-[acyl-carrier-protein] synthase (EC 2.3.1.179, 2.3.1.180, 2.3.1.41), encoded by ctr:CT_770.
- NADP + 2 H+ + R-3-hydroxypalmitoyl-acyl-carrierprotein- <=> 3-oxohexadecanoyl-acp + NADPH in the cytosol. (3R)-3-Hydroxypalmitoyl-[acyl-carrier-protein]:NADP+ oxidoreductase (EC 1.1.1.100, 2.3.1.85, 2.3.1.86), encoded by ctrd:SOTOND1_00247.
- Dodecanoyl-ACP + Malonyl-acyl-carrierprotein- <=> CO2 + 3-oxotetradecanoyl-acp + ACP in the cytosol. Beta-Ketoacyl-Acp Synthetase (EC 2.3.1.179, 2.3.1.180, 2.3.1.41), encoded by ctr:CT_770.
- NADP + HMA <=> 3-oxotetradecanoyl-acp + NADPH in the cytosol. 3-Oxo-Meristoyl-[Acyl-Carrier Protein] Reductase (EC 1.1.1.100, 2.3.1.85, 2.3.1.86), encoded by ctrd:SOTOND1_00247.
- H+ + Hexanoyl-ACP + Malonyl-acyl-carrierprotein- <=> CO2 + 3-oxooctanoyl-acp + ACP in the cytosol. 3-oxo-octanoyl-[acyl-carrier protein] synthase (EC 2.3.1.179, 2.3.1.180, 2.3.1.41), encoded by ctr:CT_770.
- NADP + (R)-3-Hydroxyoctanoyl-[acyl-carrier protein] <=> 3-oxooctanoyl-acp + NADPH + H+ in the cytosol. (3R)-3-Hydroxyoctanoyl-[acyl-carrier-protein]:NADP+ oxidoreductase (EC 1.1.1.100, 2.3.1.85, 2.3.1.86), encoded by ctrd:SOTOND1_00247.
- Acetyl-ACP + Malonyl-acyl-carrierprotein- <=> CO2 + Acetoacetyl-ACP + ACP in the cytosol. Acetoacetyl-[Acyl-Carrier Protein] Synthase (EC 2.3.1.179, 2.3.1.180, 2.3.1.41), encoded by ctr:CT_770.
- NADP + (R)-3-Hydroxybutanoyl-[acyl-carrier protein] <=> Acetoacetyl-ACP + NADPH in the cytosol. (3R)-3-Hydroxybutanoyl-[acyl-carrier protein]:NADP+ oxidoreductase (EC 1.1.1.100, 2.3.1.85, 2.3.1.86), encoded by ctrd:SOTOND1_00247.
- Decanoyl-ACP + Malonyl-acyl-carrierprotein- <=> CO2 + 3-oxododecanoyl-acp + ACP in the cytosol. 3-oxo-dodecanoyl-[acyl-carrier protein] synthase (EC 2.3.1.179, 2.3.1.180, 2.3.1.41), encoded by ctr:CT_770.
- NADP + D-3-Hydroxydodecanoyl-[acp] <=> 3-oxododecanoyl-acp + NADPH in the cytosol. 3-Oxo-Dodecanoyl-[Acyl-Carrier Protein] Reductase (EC 1.1.1.100, 2.3.1.85, 2.3.1.86), encoded by ctrd:SOTOND1_00247.
- H+ + hexadecanoyl-acp + Malonyl-acyl-carrierprotein- <=> 3-Oxostearoyl-[acp] + CO2 + ACP in the cytosol. 3-Oxoacyl-[Acyl-Carrier-Protein] Synthase Homolog (EC 2.3.1.-, 2.3.1.179, 2.3.1.41), encoded by ctr:CT_770.
- D-3-Hydroxyhexanoyl-[acp] <=> (2E)-Hexenoyl-[acp] + H2O in the cytosol. Fatty-Acid Synthase (EC 2.3.1.85, 2.3.1.86, 4.2.1.58), encoded by ctr:CT_532.
- NADPH + H+ + (2E)-Hexenoyl-[acp] <=> Hexanoyl-ACP + NADP in the cytosol. Enoyl-[Acyl-Carrier-Protein] Reductase (Nadph) (N-C6:0) (EC 1.3.1.10, 1.3.1.39, 2.3.1.85), encoded by ctr:CT_104.
- NAD + Hexanoyl-ACP <=> NADH + H+ + (2E)-Hexenoyl-[acp] in the cytosol. Trans Hex-2-Enoyl-[Acp]-Reductase (EC 1.3.1.9, 2.3.1.86), encoded by ctr:CT_104.
- (R)-3-Hydroxydecanoyl-[acyl-carrier protein] <=> (2E)-Decenoyl-[acp] + H2O + H+ in the cytosol. Fatty-Acid Synthase (EC 2.3.1.85, 2.3.1.86, 4.2.1.58), encoded by ctr:CT_532.
- Decanoyl-ACP + NAD <=> NADH + 2 H+ + (2E)-Decenoyl-[acp] in the cytosol. 2enoyl-acp reductase (c10:0) (EC 1.3.1.9, 2.3.1.86), encoded by ctr:CT_104.
- NADPH + 2 H+ + (2E)-Decenoyl-[acp] <=> NADP + Decanoyl-ACP in the cytosol. Enoyl-[Acyl-Carrier-Protein] Reductase (Nadph) (N-C10:0) (EC 1.3.1.10, 2.3.1.85), encoded by ctr:CT_104.
- (R)-3-Hydroxybutanoyl-[acyl-carrier protein] <=> But-2-enoyl-[acyl-carrier protein] + H2O in the cytosol. Crotonoyl-[Acyl-Carrier-Protein] Hydratase (EC 4.2.1.58), encoded by ctr:CT_532.
- Butyryl-ACP + NAD <=> NADH + 2 H+ + But-2-enoyl-[acyl-carrier protein] in the cytosol. 2enoyl-acp reductase (c4:0) (EC 1.3.1.9, 2.3.1.86), encoded by ctr:CT_104.
- NADPH + 2 H+ + But-2-enoyl-[acyl-carrier protein] <=> NADP + Butyryl-ACP in the cytosol. Enoyl-[Acyl-Carrier-Protein] Reductase (Nadph) (N-C4:0) (EC 1.3.1.10), encoded by ctr:CT_104.
- D-3-Hydroxydodecanoyl-[acp] <=> (2E)-Dodecenoyl-[acp] + H2O in the cytosol. Fatty-Acid Synthase (EC 2.3.1.85, 2.3.1.86, 4.2.1.58), encoded by ctr:CT_532.
- Dodecanoyl-ACP + NAD <=> NADH + 2 H+ + (2E)-Dodecenoyl-[acp] in the cytosol. Trans Dodec-2-Enoyl-[Acp] Reductase (EC 1.3.1.9, 2.3.1.86), encoded by ctr:CT_104.
- NADPH + 2 H+ + (2E)-Dodecenoyl-[acp] <=> NADP + Dodecanoyl-ACP in the cytosol. Enoyl-[Acyl-Carrier-Protein] Reductase (Nadph) (N-C12:0) (EC 1.3.1.10, 1.3.1.39, 2.3.1.85), encoded by ctr:CT_104.
- HMA <=> (2E)-Tetradecenoyl-[acp] + H2O in the cytosol. Fatty-Acid Synthase (EC 2.3.1.85, 2.3.1.86, 4.2.1.59), encoded by ctr:CT_532.
- NAD + Myristoyl-ACP <=> NADH + 2 H+ + (2E)-Tetradecenoyl-[acp] in the cytosol. C-acyltransferase(decarboxylating, oxoacyl- and enoyl-reducing) (EC 1.3.1.9, 2.3.1.86), encoded by ctr:CT_104.
- NADP + Myristoyl-ACP <=> NADPH + 2 H+ + (2E)-Tetradecenoyl-[acp] in the cytosol. C-acyltransferase(decarboxylating, oxoacyl- and enoyl-reducing and (EC 1.3.1.10, 2.3.1.85), encoded by ctr:CT_104.
- R-3-hydroxypalmitoyl-acyl-carrierprotein- + 2 H+ <=> (2E)-Hexadecenoyl-[acp] + H2O in the cytosol. Fatty-Acid Synthase (EC 2.3.1.85, 2.3.1.86, 4.2.1.61), encoded by ctr:CT_532.
- NADPH + H+ + (2E)-Hexadecenoyl-[acp] <=> hexadecanoyl-acp + NADP in the cytosol. Hexadecanoyl-[Acyl-Carrier Protein:Malonyl-Coa (EC 1.3.1.10, 2.3.1.85), encoded by ctr:CT_104.
- NAD + hexadecanoyl-acp <=> NADH + H+ + (2E)-Hexadecenoyl-[acp] in the cytosol. 2enoyl-acp reductase (c16:0) (EC 1.3.1.9, 2.3.1.86), encoded by ctr:CT_104.
- H2CO3 + ATP + Acetyl-CoA => ADP + Phosphate + H+ + Malonyl-CoA in the cytosol. ACCOACr (EC 6.4.1.2), encoded by ctrd:SOTOND1_00304 or ctrd:SOTOND1_00275 or ctrd:SOTOND1_00125 or ctrd:SOTOND1_00126.

Genes: ctr:CT_532, ctrd:SOTOND1_00247, ctr:CT_104, ctrd:SOTOND1_00304, ctrd:SOTOND1_00275, ctrd:SOTOND1_00125, ctrd:SOTOND1_00126, ctrd:SOTOND1_00248, ctr:CT_770